# Metabolic pathways - Streptococcus pneumoniae D39 (virulent serotype 2) (part 4 of 4)
KEGG pathway spd01100
Organism: Streptococcus pneumoniae D39 (virulent serotype 2) (Prokaryotes > Bacteria > Bacilli > Streptococcus)
Derived from the reference map by orthology, which does not show that the pathway is active here.

Further reactions
  Naringenin <=> Naringenin 7-O-beta-D-glucoside. Naringenin 7-O-beta-D-glucoside + H2O <=> Naringenin + beta-D-Glucose (R13081, EC 3.2.1.21). Catalysed by beta-glucosidase: SPD_1830.
  N-Acetylneuraminate <=> N-Acetyl-D-mannosamine. N-Acetylneuraminate <=> N-Acetyl-D-mannosamine + Pyruvate (R01811, EC 4.1.3.3). Catalysed by N-acetylneuraminate lyase: SPD_1163, SPD_1489.
  (S)-4-Hydroxymandelonitrile <=> Dhurrin. Dhurrin + H2O <=> (S)-4-Hydroxymandelonitrile + beta-D-Glucose (R10035, EC 3.2.1.21). Catalysed by beta-glucosidase: SPD_1830.
  Galactosylceramide <=> GM4. Galactosylceramide + N-Acetylneuraminate <=> GM4 + H2O (R04018, EC 3.2.1.18). Catalysed by sialidase-1: nanB (SPD_1499), nanA (SPD_1504).
  Propanoate <=> Propanoyl phosphate. ATP + Propanoate <=> ADP + Propanoyl phosphate (R01353, EC 2.7.2.1). Catalysed by acetate kinase: ackA.
  D-Galactosamine 6-phosphate <=> D-Tagatose 6-phosphate. D-Galactosamine 6-phosphate + H2O <=> D-Tagatose 6-phosphate + Ammonia (R08365, EC 3.5.99.-). Catalysed by D-galactosamine 6-phosphate deaminase/isomerase: agaS (SPD_0070).
  D-Tagatose 6-phosphate <=> D-Tagatose 1,6-bisphosphate. D-Tagatose 6-phosphate + ATP <=> D-Tagatose 1,6-bisphosphate + ADP (R03236, EC 2.7.1.11, 2.7.1.144). Catalysed by 6-phosphofructokinase 1: pfkA; tagatose 6-phosphate kinase: lacC (SPD_1051).
  D-Tagatose 1,6-bisphosphate <=> D-Glyceraldehyde 3-phosphate. D-Tagatose 1,6-bisphosphate <=> Glycerone phosphate + D-Glyceraldehyde 3-phosphate (R01069, EC 4.1.2.40). Catalysed by tagatose 1,6-diphosphate aldolase: lacD (SPD_1050).
  D-Tagatose 6-phosphate <=> D-Tagatose 1,6-bisphosphate. CTP + D-Tagatose 6-phosphate <=> CDP + D-Tagatose 1,6-bisphosphate (R03237, EC 2.7.1.11). Catalysed by 6-phosphofructokinase 1: pfkA.
  D-Tagatose 6-phosphate <=> D-Tagatose 1,6-bisphosphate. UTP + D-Tagatose 6-phosphate <=> UDP + D-Tagatose 1,6-bisphosphate (R03238, EC 2.7.1.11). Catalysed by 6-phosphofructokinase 1: pfkA.
  D-Tagatose 6-phosphate <=> D-Tagatose 1,6-bisphosphate. ITP + D-Tagatose 6-phosphate <=> IDP + D-Tagatose 1,6-bisphosphate (R03239, EC 2.7.1.11). Catalysed by 6-phosphofructokinase 1: pfkA.
  myo-Inositol 4-phosphate <=> myo-Inositol. myo-Inositol 4-phosphate + H2O <=> myo-Inositol + Orthophosphate (R01186, EC 3.1.3.25). Catalysed by myo-inositol-1(or 4)-monophosphatase: SPD_1234.
  Glycerone <=> Glycerol. Glycerol + NAD+ <=> Glycerone + NADH + H+ (R01034, EC 1.1.1.6). Catalysed by glycerol dehydrogenase: gldA (SPD_0237).
  Agmatine <=> N-Carbamoylputrescine. Agmatine + H2O <=> N-Carbamoylputrescine + Ammonia (R01416, EC 3.5.3.12). Catalysed by agmatine deiminase: SPD_0814.
  N-Carbamoylputrescine <=> Putrescine. N-Carbamoylputrescine + H2O <=> Putrescine + CO2 + Ammonia (R01152, EC 3.5.1.53). Catalysed by N-carbamoylputrescine amidase: SPD_0815.
  Putrescine <=> N-Acetylputrescine. Acetyl-CoA + Putrescine <=> CoA + N-Acetylputrescine (R01154, EC 2.3.1.57). Catalysed by diamine N-acetyltransferase: SPD_0905.
  Carboxyspermidine <=> Spermidine. Carboxyspermidine <=> Spermidine + CO2 (R09081, EC 4.1.1.96). Catalysed by carboxynorspermidine decarboxylase: nspC.
  Agmatine <=> N1-[(S)-3-amino-3-carboxypropyl]agmatine. N1-[(S)-3-amino-3-carboxypropyl]agmatine + NADP+ + H2O <=> Agmatine + L-Aspartate 4-semialdehyde + NADPH + H+ (R13291, EC 1.5.1.55). Catalysed by carboxyaminopropylagmatine dehydrogenase: lys1 (SPD_0812).
  N1-[(S)-3-amino-3-carboxypropyl]agmatine <=> N1-(3-Aminopropyl)agmatine. N1-[(S)-3-amino-3-carboxypropyl]agmatine <=> N1-(3-Aminopropyl)agmatine + CO2 (R13284, EC 4.1.1.127). Catalysed by carboxyaminopropylagmatine decarboxylase: nspC.
  3,4-Dihydroxymandelaldehyde <=> 3,4-Dihydroxyphenylethyleneglycol. 3,4-Dihydroxyphenylethyleneglycol + NAD+ <=> 3,4-Dihydroxymandelaldehyde + NADH + H+ (R04880, EC 1.1.1.1). Catalysed by acetaldehyde dehydrogenase / alcohol dehydrogenase: SPD_1834; alcohol dehydrogenase, propanol-preferring: SPD_0265.
  3'-Phosphoadenylyl sulfate <=> Adenylyl sulfate. 3'-Phosphoadenylyl sulfate + H2O <=> Adenylyl sulfate + Orthophosphate (R00508, EC 3.1.3.7). Catalysed by bifunctional oligoribonuclease and PAP phosphatase NrnA: SPD_1153.
  UDP-L-arabinose <=> UDP-L-arabinofuranose (R09009, EC 5.4.99.9). Catalysed by UDP-galactopyranose mutase: cps2P.
  Lactose <=> alpha-D-Glucose + D-Galactose. Lactose + H2O <=> alpha-D-Glucose + D-Galactose (R01678, EC 3.2.1.23). Catalysed by beta-galactosidase: bgaA (SPD_0562).
  Lactose <=> Lactose 6'-phosphate. Protein N(pi)-phospho-L-histidine + Lactose <=> Protein histidine + Lactose 6'-phosphate (R04393, EC 2.7.1.207). Catalysed by lactose PTS system EIIA component: lacF-1 (SPD_0426), lacF-2 (SPD_1048); lactose PTS system EIICB component: lacE-1 (SPD_0428), lacE-2 (SPD_1047).
  Lactose 6'-phosphate <=> D-Galactose 6-phosphate. Lactose 6'-phosphate + H2O <=> beta-D-Glucose + D-Galactose 6-phosphate (R03256, EC 3.2.1.85). Catalysed by 6-phospho-beta-galactosidase: lacG-1 (SPD_0427), lacG-2 (SPD_1046).
  D-Galactose 6-phosphate <=> D-Tagatose 6-phosphate (R03240, EC 5.3.1.26). Catalysed by galactose-6-phosphate isomerase: lacB (SPD_1052), lacA (SPD_1053).
  Raffinose <=> Sucrose. Raffinose + H2O <=> D-Galactose + Sucrose (R01103, EC 3.2.1.22). Catalysed by alpha-galactosidase: aga (SPD_1678).
  Raffinose <=> Melibiose. Raffinose + H2O <=> Melibiose + D-Fructose (R02410, EC 3.2.1.26). Catalysed by beta-fructofuranosidase: scrB, SPD_1582.
  Melibiose <=> D-Glucose. Melibiose + H2O <=> D-Galactose + D-Glucose (R01101, EC 3.2.1.22). Catalysed by alpha-galactosidase: aga.
  Stachyose <=> D-Gal alpha 1->6D-Gal alpha 1->6D-Glucose. Stachyose + H2O <=> D-Gal alpha 1->6D-Gal alpha 1->6D-Glucose + D-Fructose (R03635, EC 3.2.1.26). Catalysed by beta-fructofuranosidase: scrB, SPD_1582.
  D-Gal alpha 1->6D-Gal alpha 1->6D-Glucose <=> D-Galactose. D-Gal alpha 1->6D-Gal alpha 1->6D-Glucose + H2O <=> D-Galactose + Melibiose (R05549, EC 3.2.1.22). Catalysed by alpha-galactosidase: aga.
  Raffinose <=> Stachyose. Stachyose + H2O <=> Raffinose + D-Galactose (R03634, EC 3.2.1.22). Catalysed by alpha-galactosidase: aga.
  sn-Glycerol 3-phosphate <=> Glycerone phosphate. sn-Glycerol 3-phosphate + NAD+ <=> Glycerone phosphate + NADH + H+ (R00842, EC 1.1.1.94). Catalysed by glycerol-3-phosphate dehydrogenase (NAD(P)+): gpsA (SPD_1918).
  sn-Glycerol 3-phosphate <=> Glycerone phosphate. sn-Glycerol 3-phosphate + NADP+ <=> Glycerone phosphate + NADPH + H+ (R00844, EC 1.1.1.94). Catalysed by glycerol-3-phosphate dehydrogenase (NAD(P)+): gpsA.
  sn-Glycerol 3-phosphate <=> Glycerone phosphate. sn-Glycerol 3-phosphate + Oxygen <=> Glycerone phosphate + Hydrogen peroxide (R00846, EC 1.1.3.21). Catalysed by alpha-glycerophosphate oxidase: glpO (SPD_2012).
  sn-Glycerol 3-phosphate <=> Glycerol. ATP + Glycerol <=> ADP + sn-Glycerol 3-phosphate (R00847, EC 2.7.1.30). Catalysed by glycerol kinase: glpK (SPD_2013).
  sn-Glycerol 3-phosphate <=> 1-Acyl-sn-glycerol 3-phosphate. Acyl phosphate + sn-Glycerol 3-phosphate <=> 1-Acyl-sn-glycerol 3-phosphate + Orthophosphate (R12241, EC 2.3.1.275). Catalysed by acyl phosphate:glycerol-3-phosphate acyltransferase: SPD_0745.
  1,2-Diacyl-sn-glycerol <=> 1,2-Diacyl-3-alpha-D-glucosyl-sn-glycerol. UDP-glucose + 1,2-Diacyl-sn-glycerol <=> UDP + 1,2-Diacyl-3-alpha-D-glucosyl-sn-glycerol (R10850, EC 2.4.1.337). Catalysed by 1,2-diacylglycerol 3-alpha-glucosyltransferase: SPD_0961.
  N-Acetyl-D-glucosamine 6-phosphate <=> D-Glucosamine 6-phosphate. N-Acetyl-D-glucosamine 6-phosphate + H2O <=> D-Glucosamine 6-phosphate + Acetate (R02059, EC 3.5.1.25). Catalysed by N-acetylglucosamine-6-phosphate deacetylase: nagA (SPD_1866).
  N-Acetyl-D-glucosamine 6-phosphate <=> N-Acetyl-D-mannosamine 6-phosphate (R02087, EC 5.1.3.9). Catalysed by N-acylglucosamine-6-phosphate 2-epimerase: nanE-2 (SPD_1172), nanE-1 (SPD_1497).
  Lactosylceramide <=> Globotriaosylceramide. H2O + Globotriaosylceramide <=> D-Galactose + Lactosylceramide (R05961, EC 3.2.1.22). Catalysed by alpha-galactosidase: aga.
  Globotriaosylceramide <=> Globoside. H2O + Globoside <=> N-Acetyl-D-galactosamine + Globotriaosylceramide (R05963, EC 3.2.1.52). Catalysed by hexosaminidase: strH, SPD_1969.
  GM3 <=> GM2. GM2 + H2O <=> GM3 + N-Acetyl-D-galactosamine (R06004, EC 3.2.1.52). Catalysed by hexosaminidase: strH, SPD_1969.
  CDP-diacylglycerol <=> Phosphatidylglycerophosphate. CDP-diacylglycerol + sn-Glycerol 3-phosphate <=> CMP + Phosphatidylglycerophosphate (R01801, EC 2.7.8.5). Catalysed by CDP-diacylglycerol---glycerol-3-phosphate 3-phosphatidyltransferase: pgsA (SPD_2049).
  Phosphatidylglycerophosphate <=> Phosphatidylglycerol. Phosphatidylglycerophosphate + H2O <=> Phosphatidylglycerol + Orthophosphate (R02029, EC 3.1.3.27). Catalysed by phosphatidylglycerophosphatase: SPD_1560.
  Cardiolipin <=> Phosphatidylglycerol. 2 Phosphatidylglycerol <=> Cardiolipin + Glycerol (R07390, EC 2.7.8.-). Catalysed by cardiolipin synthase A/B: SPD_0185.
  D-Glucose 6-phosphate <=> D-Glucose. ATP + D-Glucose <=> ADP + D-Glucose 6-phosphate (R00299, EC 2.7.1.2). Catalysed by glucokinase: gki.
  D-Glucose 6-phosphate <=> D-Fructose 6-phosphate (R00771, EC 5.3.1.9). Catalysed by glucose-6-phosphate isomerase: pgi.
  Lactosylceramide <=> Glucosylceramide. Lactosylceramide + H2O <=> Glucosylceramide + D-Galactose (R03355, EC 3.2.1.23). Catalysed by beta-galactosidase: bgaA.
  Lactosylceramide sulfate <=> Gangliotriaosylceramide-II3 sulfate. Gangliotriaosylceramide-II3 sulfate + H2O <=> Lactosylceramide sulfate + N-Acetyl-D-galactosamine (R12963, EC 3.2.1.52). Catalysed by hexosaminidase: strH, SPD_1969.
  Cys-Gly <=> Glycine + L-Cysteine. Cys-Gly + H2O <=> L-Cysteine + Glycine (R00899, EC 3.4.11.2). Catalysed by aminopeptidase N: pepN (SPD_0700).
  R-S-Cysteinylglycine <=> S-Substituted L-cysteine. R-S-Cysteinylglycine + H2O <=> S-Substituted L-cysteine + Glycine (R04951, EC 3.4.11.2). Catalysed by aminopeptidase N: pepN.
  Glutathione disulfide <=> Glutathione. 2 Glutathione + NADP+ <=> Glutathione disulfide + NADPH + H+ (R00115, EC 1.8.1.7). Catalysed by glutathione reductase (NADPH): gor (SPD_0685).
  Glutathione disulfide <=> Glutathione. Hydrogen peroxide + 2 Glutathione <=> Glutathione disulfide + 2 H2O (R00274, EC 1.11.1.9). Catalysed by glutathione peroxidase: SPD_0286.
  L-Fucose <=> L-Fuculose (R03163, EC 5.3.1.25, 5.3.1.3). Catalysed by L-fucose/D-arabinose isomerase: fucI (SPD_1986).
  L-Fuculose 1-phosphate <=> Glycerone phosphate. L-Fuculose 1-phosphate <=> Glycerone phosphate + (S)-Lactaldehyde (R02262, EC 4.1.2.17). Catalysed by L-fuculose-phosphate aldolase: fucA.
  4-Hydroxy-2-oxoglutarate <=> Glyoxylate. 4-Hydroxy-2-oxoglutarate <=> Pyruvate + Glyoxylate (R00470, EC 4.1.3.42). Catalysed by 2-dehydro-3-deoxyphosphogluconate aldolase / (4S)-4-hydroxy-2-oxoglutarate aldolase: eda.
  L-Asparagine <=> L-Aspartate. ATP + L-Aspartate + Ammonia <=> AMP + Diphosphate + L-Asparagine (R00483, EC 6.3.1.1). Catalysed by aspartate--ammonia ligase: asnA (SPD_1768).
  L-Asparagine <=> L-Aspartate. L-Asparagine + H2O <=> L-Aspartate + Ammonia (R00485, EC 3.5.1.1). Catalysed by L-asparaginase: SPD_1796.
  ITP <=> IMP. ITP + H2O <=> IMP + Diphosphate (R00720, EC 3.6.1.66). Catalysed by XTP/dITP diphosphohydrolase: SPD_1660.
  ITP <=> IDP. ATP + IDP <=> ADP + ITP (R00722, EC 2.7.4.6). Catalysed by nucleoside-diphosphate kinase: ndk.
  Ethanol <=> Acetaldehyde. Ethanol + NAD+ <=> Acetaldehyde + NADH + H+ (R00754, EC 1.1.1.1). Catalysed by acetaldehyde dehydrogenase / alcohol dehydrogenase: SPD_1834; alcohol dehydrogenase, propanol-preferring: SPD_0265.
  ADP-ribose <=> D-Ribose 5-phosphate. ADP-ribose + H2O <=> AMP + D-Ribose 5-phosphate (R01054, EC 3.6.1.13, 3.6.1.-). Catalysed by ADP-ribose diphosphatase: SPD_0875.
  Butanal <=> Butanoyl-CoA. Butanal + CoA + NAD+ <=> Butanoyl-CoA + NADH + H+ (R01172, EC 1.2.1.10). Catalysed by acetaldehyde dehydrogenase / alcohol dehydrogenase: SPD_1834.
  O-Acetyl-L-homoserine <=> L-Homocysteine. O-Acetyl-L-homoserine + Hydrogen sulfide <=> L-Homocysteine + Acetate (R01287, EC 2.5.1.49). Catalysed by O-acetylhomoserine (thiol)-lyase: SPD_1073, SPD_1074.
  L-Asparagine <=> 2-Oxosuccinamate. L-Asparagine + 2-Oxo acid <=> 2-Oxosuccinamate + L-Amino acid (R01346, EC 2.6.1.14). Catalysed by asparagine---oxo-acid transaminase: aspC (SPD_1373).
  Deoxycytidine <=> dCMP. dCMP + H2O <=> Deoxycytidine + Orthophosphate (R01664, EC 3.1.3.-). Catalysed by pyrimidine 5'-nucleotidase: SPD_1034.
  (R)-S-Lactoylglutathione <=> (R)-Lactate. (R)-S-Lactoylglutathione + H2O <=> Glutathione + (R)-Lactate (R01736, EC 3.1.2.6). Catalysed by hydroxyacylglutathione hydrolase: SPD_1459.
  O-Acetyl-L-homoserine <=> L-Homoserine. Acetyl-CoA + L-Homoserine <=> CoA + O-Acetyl-L-homoserine (R01776, EC 2.3.1.31). Catalysed by homoserine O-succinyltransferase/O-acetyltransferase: metA.
  O-Acetyl-L-homoserine <=> L-Homocysteine. O-Acetyl-L-homoserine + Thiosulfate + Thioredoxin + H+ <=> L-Homocysteine + Sulfite + Thioredoxin disulfide + Acetate (R02026). Catalysed by cystathionine gamma-synthase: SPD_1353; O-acetylhomoserine (thiol)-lyase: SPD_1073, SPD_1074.
  D-Mannitol 1-phosphate <=> D-Fructose 6-phosphate. D-Mannitol 1-phosphate + NAD+ <=> D-Fructose 6-phosphate + NADH + H+ (R00758, EC 1.1.1.17). Catalysed by mannitol-1-phosphate 5-dehydrogenase: SPD_0363.
  (S)-Lactaldehyde <=> Methylglyoxal. (S)-Lactaldehyde + NAD+ <=> Methylglyoxal + NADH + H+ (R10715, EC 1.1.1.6). Catalysed by glycerol dehydrogenase: gldA.
  Nicotinamide-beta-riboside <=> Nicotinamide. Nicotinamide-beta-riboside + Orthophosphate <=> Nicotinamide + alpha-D-Ribose 1-phosphate (R02294, EC 2.4.2.1). Catalysed by purine-nucleoside phosphorylase: SPD_0726; purine-nucleoside phosphorylase: deoD.
  Nicotinamide D-ribonucleotide <=> NAD+. ATP + Nicotinamide D-ribonucleotide <=> Diphosphate + NAD+ (R00137, EC 2.7.7.18). Catalysed by nicotinate-nucleotide adenylyltransferase: nadD.
  L-Rhamnulose <=> L-Rhamnulose 1-phosphate. ATP + L-Rhamnulose <=> ADP + L-Rhamnulose 1-phosphate (R03014, EC 2.7.1.5). Catalysed by rhamnulokinase: fucK.
  Deoxycytidine <=> Deoxyuridine. Deoxycytidine + H2O <=> Deoxyuridine + Ammonia (R02485, EC 3.5.4.5). Catalysed by cytidine deaminase: cdd-1, cdd-2.
  Deoxyuridine <=> dUMP. ATP + Deoxyuridine <=> ADP + dUMP (R02099, EC 2.7.1.21). Catalysed by thymidine kinase: tdk.
  Deoxyuridine <=> dUMP. dUMP + H2O <=> Deoxyuridine + Orthophosphate (R02102, EC 3.1.3.-). Catalysed by pyrimidine 5'-nucleotidase: SPD_1034.
  Deoxyuridine <=> Uracil. Deoxyuridine + Orthophosphate <=> Uracil + 2-Deoxy-D-ribose 1-phosphate (R02484, EC 2.4.2.2, 2.4.2.1). Catalysed by pyrimidine-nucleoside phosphorylase: pdp; purine-nucleoside phosphorylase: SPD_0726; purine-nucleoside phosphorylase: deoD.
  (R)-S-Lactoylglutathione <=> Methylglyoxal. (R)-S-Lactoylglutathione <=> Glutathione + Methylglyoxal (R02530, EC 4.4.1.5). Catalysed by lactoylglutathione lyase: gloA (SPD_0850).
  Mannitol <=> D-Mannitol 1-phosphate. Protein N(pi)-phospho-L-histidine + Mannitol <=> Protein histidine + D-Mannitol 1-phosphate (R02704, EC 2.7.1.197). Catalysed by mannitol PTS system EIIA component: mtlA2 (SPD_0362); mannitol PTS system EIICBA or EIICB component: mtlA (SPD_0360).
  beta-D-Fructose 6-phosphate <=> alpha-D-Glucose 6-phosphate. alpha-D-Glucose 6-phosphate <=> beta-D-Fructose 6-phosphate (R02740, EC 5.3.1.9). Catalysed by glucose-6-phosphate isomerase: pgi.
  2-Deoxy-D-ribose 1-phosphate <=> 2-Deoxy-D-ribose 5-phosphate (R02749, EC 5.4.2.7). Catalysed by phosphopentomutase: deoB.
  2-Deoxy-D-ribose 5-phosphate <=> D-Glyceraldehyde 3-phosphate. 2-Deoxy-D-ribose 5-phosphate <=> D-Glyceraldehyde 3-phosphate + Acetaldehyde (R01066, EC 4.1.2.4). Catalysed by deoxyribose-phosphate aldolase: deoC (SPD_0737).
  3-Oxoacyl-[acyl-carrier protein] <=> (3R)-3-Hydroxyacyl-[acyl-carrier protein]. (3R)-3-Hydroxyacyl-[acyl-carrier protein] + NADP+ <=> 3-Oxoacyl-[acyl-carrier protein] + NADPH + H+ (R02767, EC 1.1.1.100). Catalysed by 3-oxoacyl-[acyl-carrier protein] reductase: fabG, SPD_0695.
  (3R)-3-Hydroxyacyl-[acyl-carrier protein] <=> trans-2,3-Dehydroacyl-[acyl-carrier protein]. (3R)-3-Hydroxyacyl-[acyl-carrier protein] <=> trans-2,3-Dehydroacyl-[acyl-carrier protein] + H2O (R10208, EC 4.2.1.59). Catalysed by 3-hydroxyacyl-[acyl-carrier-protein] dehydratase: fabZ.
  UDP-N-acetylmuramoyl-L-alanine <=> UDP-N-acetylmuramoyl-L-alanyl-D-glutamate. ATP + UDP-N-acetylmuramoyl-L-alanine + D-Glutamate <=> ADP + Orthophosphate + UDP-N-acetylmuramoyl-L-alanyl-D-glutamate (R02783, EC 6.3.2.9). Catalysed by UDP-N-acetylmuramoylalanine--D-glutamate ligase: murD (SPD_0598).
  UDP-N-acetylmuramoyl-L-alanyl-D-glutamate <=> UDP-N-acetylmuramoyl-L-alanyl-gamma-D-glutamyl-L-lysine. ATP + UDP-N-acetylmuramoyl-L-alanyl-D-glutamate + L-Lysine <=> ADP + Orthophosphate + UDP-N-acetylmuramoyl-L-alanyl-gamma-D-glutamyl-L-lysine (R02786, EC 6.3.2.7). Catalysed by UDP-N-acetylmuramoyl-L-alanyl-D-glutamate-L-lysine ligase: murE (SPD_1359).
  UDP-N-acetylmuramoyl-L-alanyl-gamma-D-glutamyl-L-lysine <=> UDPMurNAc(oyl-L-Ala-D-gamma-Glu-L-Lys-D-Ala-D-Ala). ATP + UDP-N-acetylmuramoyl-L-alanyl-gamma-D-glutamyl-L-lysine + D-Alanyl-D-alanine <=> ADP + Orthophosphate + UDPMurNAc(oyl-L-Ala-D-gamma-Glu-L-Lys-D-Ala-D-Ala) (R04573, EC 6.3.2.10). Catalysed by UDP-N-acetylmuramoyl-tripeptide--D-alanyl-D-alanine ligase: murF.
  UDPMurNAc(oyl-L-Ala-D-gamma-Glu-L-Lys-D-Ala-D-Ala) <=> MurAc(oyl-L-Ala-D-gamma-Glu-L-Lys-D-Ala-D-Ala)-diphospho-undecaprenol. UDPMurNAc(oyl-L-Ala-D-gamma-Glu-L-Lys-D-Ala-D-Ala) + di-trans,poly-cis-Undecaprenyl phosphate <=> UMP + MurAc(oyl-L-Ala-D-gamma-Glu-L-Lys-D-Ala-D-Ala)-diphospho-undecaprenol (R05629, EC 2.7.8.13). Catalysed by phospho-N-acetylmuramoyl-pentapeptide-transferase: mraY.
  MurAc(oyl-L-Ala-D-gamma-Glu-L-Lys-D-Ala-D-Ala)-diphospho-undecaprenol <=> Undecaprenyl-diphospho-N-acetylmuramoyl-(N-acetylglucosamine)-L-alanyl-gamma-D-glutamyl-L-lysyl-D-alanyl-D-alanine. MurAc(oyl-L-Ala-D-gamma-Glu-L-Lys-D-Ala-D-Ala)-diphospho-undecaprenol + UDP-N-acetyl-alpha-D-glucosamine <=> Undecaprenyl-diphospho-N-acetylmuramoyl-(N-acetylglucosamine)-L-alanyl-gamma-D-glutamyl-L-lysyl-D-alanyl-D-alanine + UDP (R05662, EC 2.4.1.227). Catalysed by UDP-N-acetylglucosamine--N-acetylmuramyl-(pentapeptide) pyrophosphoryl-undecaprenol N-acetylglucosamine transferase: murG.
  Undecaprenyl-diphospho-N-acetylmuramoyl-(N-acetylglucosamine)-L-alanyl-gamma-D-glutamyl-L-lysyl-D-alanyl-D-alanine <=> Undecaprenyl-diphospho-N-acetylmuramoyl-(N-acetylglucosamine)-L-alanyl-D-isoglutaminyl-L-lysyl-D-alanyl-D-alanine. ATP + Undecaprenyl-diphospho-N-acetylmuramoyl-(N-acetylglucosamine)-L-alanyl-gamma-D-glutamyl-L-lysyl-D-alanyl-D-alanine + Ammonia <=> ADP + Orthophosphate + Undecaprenyl-diphospho-N-acetylmuramoyl-(N-acetylglucosamine)-L-alanyl-D-isoglutaminyl-L-lysyl-D-alanyl-D-alanine (R05030, EC 6.3.5.13). Catalysed by lipid II isoglutaminyl synthase (glutamine-hydrolysing): SPD_1417; lipid II isoglutaminyl synthase (glutamine-hydrolysing): SPD_1416.
  Undecaprenyl-diphospho-N-acetylmuramoyl-(N-acetylglucosamine)-L-alanyl-gamma-D-glutamyl-L-lysyl-D-alanyl-D-alanine <=> Undecaprenyl-diphospho-N-acetylmuramoyl-(N-acetylglucosamine)-L-alanyl-gamma-D-glutamyl-L-lysyl-(L-alanyl)-D-alanyl-D-alanine. L-Alanyl-tRNA + Undecaprenyl-diphospho-N-acetylmuramoyl-(N-acetylglucosamine)-L-alanyl-gamma-D-glutamyl-L-lysyl-D-alanyl-D-alanine <=> tRNA(Ala) + Undecaprenyl-diphospho-N-acetylmuramoyl-(N-acetylglucosamine)-L-alanyl-gamma-D-glutamyl-L-lysyl-(L-alanyl)-D-alanyl-D-alanine (R08779, EC 2.3.2.10). Catalysed by serine/alanine adding enzyme: murM_fibA (SPD_0535).
  Undecaprenyl-diphospho-N-acetylmuramoyl-(N-acetylglucosamine)-L-alanyl-gamma-D-glutamyl-L-lysyl-(L-alanyl)-D-alanyl-D-alanine <=> Undecaprenyl-diphospho-N-acetylmuramoyl-(N-acetylglucosamine)-L-alanyl-gamma-D-glutamyl-L-lysyl-(L-alanyl-L-alanyl)-D-alanyl-D-alanine. L-Alanyl-tRNA + Undecaprenyl-diphospho-N-acetylmuramoyl-(N-acetylglucosamine)-L-alanyl-gamma-D-glutamyl-L-lysyl-(L-alanyl)-D-alanyl-D-alanine <=> tRNA(Ala) + Undecaprenyl-diphospho-N-acetylmuramoyl-(N-acetylglucosamine)-L-alanyl-gamma-D-glutamyl-L-lysyl-(L-alanyl-L-alanyl)-D-alanyl-D-alanine (R08780, EC 2.3.2.-). Catalysed by alanine adding enzyme: fibB (SPD_0536).
  XTP <=> Xanthosine 5'-phosphate. XTP + H2O <=> Xanthosine 5'-phosphate + Diphosphate (R02720, EC 3.6.1.66). Catalysed by XTP/dITP diphosphohydrolase: SPD_1660.
  Pantetheine <=> Pantetheine 4'-phosphate. ATP + Pantetheine <=> ADP + Pantetheine 4'-phosphate (R02971, EC 2.7.1.33). Catalysed by type I pantothenate kinase: coaA.
  3-Mercaptolactate <=> Mercaptopyruvate. 3-Mercaptolactate + NAD+ <=> Mercaptopyruvate + NADH + H+ (R03104, EC 1.1.1.27). Catalysed by L-lactate dehydrogenase: ldh.
  UDP-N-acetylmuramoyl-L-alanine <=> UDP-N-acetylmuramate. ATP + UDP-N-acetylmuramate + L-Alanine <=> ADP + Orthophosphate + UDP-N-acetylmuramoyl-L-alanine (R03193, EC 6.3.2.8). Catalysed by UDP-N-acetylmuramate--alanine ligase: murC (SPD_1349).
  O-Acetyl-L-homoserine <=> L-Cystathionine. O-Acetyl-L-homoserine + L-Cysteine <=> L-Cystathionine + Acetate (R03217, EC 2.5.1.48). Catalysed by cystathionine gamma-synthase: SPD_1353.
  Carbamate <=> Carbamoyl phosphate. ATP + Carbamate <=> ADP + Carbamoyl phosphate (R01395, EC 2.7.2.2, 6.3.5.5). Catalysed by carbamate kinase: arcC; carbamoyl-phosphate synthase large subunit: carB; carbamoyl-phosphate synthase small subunit: carA.
  L-Selenocysteine <=> L-Alanine + Hydrogen selenide. L-Selenocysteine + Reduced acceptor <=> Hydrogen selenide + L-Alanine + Acceptor (R03599, EC 4.4.1.16). Catalysed by cysteine desulfurase / selenocysteine lyase: sufS (SPD_0764).
  Glutaminyl-tRNA <=> L-Glutamyl-tRNA(Gln). Glutaminyl-tRNA + L-Glutamate + Orthophosphate + ADP <=> L-Glutamyl-tRNA(Gln) + L-Glutamine + ATP + H2O (R03905, EC 6.3.5.7). Catalysed by aspartyl-tRNA(Asn)/glutamyl-tRNA(Gln) amidotransferase subunit A: gatA (SPD_0397); aspartyl-tRNA(Asn)/glutamyl-tRNA(Gln) amidotransferase subunit B: gatB (SPD_0396); aspartyl-tRNA(Asn)/glutamyl-tRNA(Gln) amidotransferase subunit C: gatC (SPD_0398).
  L-Glutamyl-tRNA(Gln) <=> L-Glutamate. ATP + L-Glutamate + tRNA(Gln) <=> AMP + Diphosphate + L-Glutamyl-tRNA(Gln) (R03651, EC 6.1.1.24). Catalysed by nondiscriminating glutamyl-tRNA synthetase: gltX.
  Globoside <=> alpha-D-Galactosyl-(1->4)-beta-D-galactosyl-(1->4)-beta-D-glucosyl-(1<->1)-ceramide. alpha-D-Galactosyl-(1->4)-beta-D-galactosyl-(1->4)-beta-D-glucosyl-(1<->1)-ceramide + N-Acetyl-D-galactosamine <=> Globoside + H2O (R04184, EC 3.2.1.52). Catalysed by hexosaminidase: strH, SPD_1969.
  alpha-D-Galactosyl-(1->4)-beta-D-galactosyl-(1->4)-beta-D-glucosyl-(1<->1)-ceramide <=> Lactosylceramide. alpha-D-Galactosyl-(1->4)-beta-D-galactosyl-(1->4)-beta-D-glucosyl-(1<->1)-ceramide + H2O <=> D-Galactose + Lactosylceramide (R03618, EC 3.2.1.22). Catalysed by alpha-galactosidase: aga.
  N-Acetyl-D-galactosaminyl-(N-acetylneuraminyl)-D-galactosyl-D-glucosylceramide <=> GM3. N-Acetyl-D-galactosaminyl-(N-acetylneuraminyl)-D-galactosyl-D-glucosylceramide + H2O <=> GM3 + N-Acetyl-D-galactosamine (R04586, EC 3.2.1.52). Catalysed by hexosaminidase: strH, SPD_1969.
  GM3 <=> Lactosylceramide. Lactosylceramide + N-Acetylneuraminate <=> GM3 + H2O (R03491, EC 3.2.1.18). Catalysed by sialidase-1: nanB, nanA.
  L-Selenocysteine <=> L-Selenocystathionine. O-Phosphorylhomoserine + L-Selenocysteine <=> L-Selenocystathionine + Orthophosphate (R04944, EC 2.5.1.48). Catalysed by cystathionine gamma-synthase: SPD_1353.
  L-Selenocystathionine <=> Selenohomocysteine. L-Selenocystathionine + H2O <=> Selenohomocysteine + Ammonia + Pyruvate (R04941, EC 4.4.1.13). Catalysed by cysteine-S-conjugate beta-lyase: SPD_1352.
  Selenohomocysteine <=> L-Selenomethionine. Selenohomocysteine + 5-Methyltetrahydropteroyltri-L-glutamate <=> L-Selenomethionine + Tetrahydropteroyltri-L-glutamate (R09365, EC 2.1.1.14). Catalysed by 5-methyltetrahydropteroyltriglutamate--homocysteine methyltransferase: metE.
  L-Selenomethionine <=> Selenomethionyl-tRNA(Met). ATP + L-Selenomethionine + tRNA(Met) <=> AMP + Diphosphate + Selenomethionyl-tRNA(Met) (R04773, EC 6.1.1.10). Catalysed by methionyl-tRNA synthetase: metG (SPD_0689).
  L-Selenocysteine <=> L-Selenocystathionine. O-Succinyl-L-homoserine + L-Selenocysteine <=> L-Selenocystathionine + Succinate (R04946, EC 2.5.1.48). Catalysed by cystathionine gamma-synthase: SPD_1353.
  GA2 <=> Lactosylceramide. GA2 + H2O <=> Lactosylceramide + N-Acetyl-D-galactosamine (R03492, EC 3.2.1.52). Catalysed by hexosaminidase: strH, SPD_1969.
  trans-3-Chloroallyl aldehyde <=> trans-3-Chloro-2-propene-1-ol. trans-3-Chloro-2-propene-1-ol + NAD+ <=> trans-3-Chloroallyl aldehyde + NADH + H+ (R05233, EC 1.1.1.1). Catalysed by acetaldehyde dehydrogenase / alcohol dehydrogenase: SPD_1834; alcohol dehydrogenase, propanol-preferring: SPD_0265.
  cis-3-Chloroallyl aldehyde <=> cis-3-Chloro-2-propene-1-ol. cis-3-Chloro-2-propene-1-ol + NAD+ <=> cis-3-Chloroallyl aldehyde + NADH + H+ (R05234, EC 1.1.1.1). Catalysed by acetaldehyde dehydrogenase / alcohol dehydrogenase: SPD_1834; alcohol dehydrogenase, propanol-preferring: SPD_0265.
  4-Chlorocatechol <=> 5-Chloro-2-hydroxymuconic semialdehyde. 4-Chlorocatechol + Oxygen <=> 5-Chloro-2-hydroxymuconic semialdehyde (R05406, EC 1.13.11.2). Catalysed by catechol 2,3-dioxygenase: SPD_0072.
  (R)-Lipoate <=> Lipoyl-AMP. ATP + (R)-Lipoate <=> Diphosphate + Lipoyl-AMP (R07770, EC 6.3.1.20). Catalysed by lipoate---protein ligase: SPD_1024.
  N-Acetyl-D-galactosamine <=> N-Acetyl-D-galactosamine 6-phosphate. N-Acetyl-D-galactosamine + Protein N(pi)-phospho-L-histidine <=> N-Acetyl-D-galactosamine 6-phosphate + Protein histidine (R08366, EC 2.7.1.-). Catalysed by N-acetylgalactosamine PTS system EIIA component: SPD_0293; N-acetylgalactosamine PTS system EIIB component: SPD_0295; N-acetylgalactosamine PTS system EIIC component: SPD_0296; N-acetylgalactosamine PTS system EIID component: SPD_0297.
  D-Galactosamine <=> D-Galactosamine 6-phosphate. D-Galactosamine + Protein N(pi)-phospho-L-histidine <=> D-Galactosamine 6-phosphate + Protein histidine (R08367, EC 2.7.1.-). Catalysed by N-acetylgalactosamine PTS system EIIA component: SPD_0293.
  Linamarin <=> Acetone cyanohydrin. Linamarin + H2O <=> Acetone cyanohydrin + beta-D-Glucose (R10040, EC 3.2.1.21). Catalysed by beta-glucosidase: SPD_1830.
  Maltose 6'-phosphate <=> Maltose. Maltose 6'-phosphate + H2O <=> Maltose + Orthophosphate (R10486, EC 3.1.3.90). Catalysed by maltose 6'-phosphate phosphatase: SPD_0662.
  Propan-2-ol <=> Acetone. Propan-2-ol + NAD+ <=> Acetone + NADH + H+ (R10703, EC 1.1.1.-). Catalysed by alcohol dehydrogenase: SPD_1865.
  Propane-1,2-diol <=> Hydroxyacetone. Propane-1,2-diol + NAD+ <=> Hydroxyacetone + NADH + H+ (R10717, EC 1.1.1.6). Catalysed by glycerol dehydrogenase: gldA.
  L-Allothreonine <=> L-2-Amino-3-oxobutanoic acid. L-Allothreonine + NADP+ <=> L-2-Amino-3-oxobutanoic acid + NADPH + H+ (R10851, EC 1.1.1.381). Catalysed by 3-hydroxy acid dehydrogenase / malonic semialdehyde reductase: SPD_1712.
  (S)-2-Aminobutanoate <=> 2-Oxobutanoate. (S)-2-Aminobutanoate + 2-Oxoglutarate <=> 2-Oxobutanoate + L-Glutamate (R10991, EC 2.6.1.42). Catalysed by branched-chain amino acid aminotransferase: ilvE.
  (R)-Lipoate <=> Enzyme N6-(lipoyl)lysine. ATP + (R)-Lipoate + [Lipoyl-carrier protein]-L-lysine <=> Protein N6-(lipoyl)lysine + AMP + Diphosphate (R11143, EC 6.3.1.20). Catalysed by lipoate---protein ligase: SPD_1024.
  Acyl-[acyl-carrier protein] <=> Acyl phosphate. Acyl-[acyl-carrier protein] + Orthophosphate <=> Acyl phosphate + Acyl-carrier protein (R12240, EC 2.3.1.274). Catalysed by phosphate acyltransferase: plsX (SPD_0043).
  (R)-Lipoate <=> Lipoylprotein. ATP + (R)-Lipoate + Glycine cleavage system H <=> Lipoylprotein + AMP + Diphosphate (R12433, EC 6.3.1.20). Catalysed by lipoate---protein ligase: SPD_1024.
  Dihydrolipoate <=> Dihydrolipoyl-AMP. ATP + Dihydrolipoate <=> Dihydrolipoyl-AMP + Diphosphate (R12434). Catalysed by lipoate---protein ligase: SPD_1024.
  Daidzin <=> Daidzein. Daidzin + H2O <=> Daidzein + beta-D-Glucose (R13051, EC 3.2.1.21). Catalysed by beta-glucosidase: SPD_1830.
  Acyl-[acyl-carrier protein] + Malonyl-[acyl-carrier protein] <=> 3-Oxoacyl-[acyl-carrier protein] + CO2 + Acyl-carrier protein (R02768, EC 2.3.1.179). Catalysed by 3-oxoacyl-[acyl-carrier-protein] synthase II: fabF.

Other genes on the map
  penA (SPD_1486): penicillin-binding protein 2B [K00687]
  atpB (SPD_1340): ATP synthase F0, A subunit [K02108]
  atpF (SPD_1339): ATP synthase F0, B subunit [K02109]
  atpE (SPD_1341): ATP synthase F0, C subunit [K02110]
  atpA (SPD_1337): ATP synthase F1, alpha subunit [K02111; EC 7.1.2.2, 7.2.2.1]
  atpD (SPD_1335): ATP synthase F1, beta subunit [K02112; EC 7.1.2.2, 7.2.2.1]
  atpH (SPD_1338): ATP synthase F1, delta subunit [K02113]
  atpC (SPD_1334): ATP synthase F1, epsilon subunit [K02114]
  atpG (SPD_1336): ATP synthase F1, gamma subunit [K02115]
  fucU (SPD_1993): RbsD/FucU transport protein family protein [K02431; EC 5.1.3.29]
  nagB (SPD_1246): glucosamine-6-phosphate isomerase [K02564; EC 3.5.99.6]
  pbp1B (SPD_1925): penicillin-binding protein 1B [K03693]
  pbp1A (SPD_0336): penicillin-binding protein 1A [K05366; EC 2.4.99.28, 3.4.16.4]
  dacC (SPD_0767): penicillin-binding protein 3/D-alanyl-D-alanine carboxypeptidase [K07258; EC 3.4.16.4]
  SPD_0549: lipoprotein, putative [K07260; EC 3.4.17.14]
  pbp2A (SPD_1821): penicillin-binding protein 2A [K12555; EC 2.4.99.28, 3.4.16.4]
  pbpX (SPD_0306): penicillin-binding protein 2X [K12556]

Modules complete in this genome
  Valine/isoleucine biosynthesis, pyruvate => valine / 2-oxobutanoate => isoleucine (M00019)
  Cysteine biosynthesis, serine => cysteine (M00021)
  Tryptophan biosynthesis, chorismate => tryptophan (M00023)
  Riboflavin biosynthesis, plants and bacteria, GTP => riboflavin/FMN/FAD (M00125)
  C10-C20 isoprenoid biosynthesis, bacteria (M00364)
  De novo purine biosynthesis, PRPP + glutamine => IMP (M00048)
  Adenine ribonucleotide biosynthesis, IMP => ADP,ATP (M00049)
  Guanine ribonucleotide biosynthesis, IMP => GDP,GTP (M00050)
  Pyrimidine ribonucleotide biosynthesis, UMP => UDP/UTP,CDP/CTP (M00052)
  Deoxyribonucleotide biosynthesis, ADP/GDP/CDP/UDP => dATP/dGTP/dCTP/dUTP (M00053)
  beta-Oxidation, acyl-CoA synthesis (M00086)
  C1-unit interconversion, prokaryotes (M00140)
  Glycolysis, core module involving three-carbon compounds (M00002)
  Pentose phosphate pathway (Pentose phosphate cycle) (M00004)
  PRPP biosynthesis, ribose-5P => PRPP (M00005)
  Pentose phosphate pathway, oxidative phase, glucose-6P => ribulose-5P (M00006)
  Glycolysis (Embden-Meyerhof pathway), glucose => pyruvate (M00001)
  Pentose phosphate pathway, non-oxidative phase, fructose-6P => ribose-5P (M00007)
  Proline biosynthesis, glutamate => proline (M00015)
  Methionine biosynthesis, aspartate => homoserine => methionine (M00017)
  Threonine biosynthesis, aspartate => homoserine => threonine (M00018)
  Coenzyme A biosynthesis, pantothenate => CoA (M00120)
  UDP-Glc biosynthesis, Glc => UDP-Glc (M00549)
  Ascorbate degradation, ascorbate => D-xylulose-5P (M00550)
  Galactose degradation, Leloir pathway, galactose => alpha-D-glucose-1P (M00632)
  UDP-Gal biosynthesis, Gal => UDP-Gal (M00554)
  Isoleucine biosynthesis, threonine => 2-oxobutanoate => isoleucine (M00570)
  F-type ATPase, prokaryotes and chloroplasts (M00157)
  Phosphate acetyltransferase-acetate kinase pathway, acetyl-CoA => acetate (M00579)
  Fatty acid biosynthesis, initiation (M00082)
  Fatty acid biosynthesis, elongation (M00083)
  Pyruvate oxidation, pyruvate => acetyl-CoA (M00307)
  Arginine biosynthesis, ornithine => arginine (M00844)
  Glycogen degradation, glycogen => glucose-6P (M00855)
  dTDP-L-Rha biosynthesis, Glc-1P => dTDP-L-Rha (M00793)
  Glycogen biosynthesis, glucose-1P => glycogen/starch (M00854)
  Pyrimidine deoxyribonucleotide biosynthesis, UDP => dTTP (M00938)
  UDP-GlcNAc biosynthesis, prokaryotes, Fru-6P => UDP-GlcNAc (M00909)
  Pyridoxal phosphate biosynthesis, R5P + glyceraldehyde-3P + glutamine => pyridoxal-P (M00916)
  Thiamine salvage pathway, HMP/HET => TMP (M00899)
  UDP-MurNAc biosynthesis, Fru-6P => UDP-MurNAc (M00995)
  UDP-D-FucNAc4N biosynthesis, UDP-GlcNAc => UDP-D-FucNAc4N (M01037)
  UDP-Galf biosynthesis, UDP-Glc => UDP-Galf (M01004)
